# Penicillin and cephalosporin biosynthesis - Peribacillus sp. S4
KEGG pathway pers00311
Organism: Peribacillus sp. S4 (Prokaryotes > Bacteria > Bacilli > Peribacillus)
The steps and any description are KEGG's general ones. This genome's genes are matched to them by orthology.
Only part of this genome's gene assignments is listed here.
Class: Metabolism > Biosynthesis of other secondary metabolites

Penicillins (Penams) and cephalosporins (cephems) are beta-lactam antibiotics containing 6-aminopenicillanate (6-APA) and 7-aminocephalosporanate (7-ACA) nuclei, respectively. 6-APA and 7-ACA are key intermediates for a variety of semisynthetic penicillin and cephalosporin derivatives. Penicillins are produced only by fungi, while cephalosporins (including cephamycins) are produced by fungi and bacteria. Both antibiotics are synthesized from L-2-aminoadipate, L-cysteine and L-valine through a common pathway. It starts with the condensation of these three amino acids by the non-ribosomal peptide synthetase to form the tripeptide delta-(L-2-aminoadipyl)-L-cysteinyl-D-valine (ACV). The linear ACV tripeptide is then converted to bicyclic isopenicillin N by isopenicillin N synthase, in which the beta-lactam ring is formed. Isopenicillin N is the branch point of penicillin and cephalosporin pathways.

## Reactions
  Penicillin => 6-Aminopenicillanate. Penicillin + H2O <=> Carboxylate + 6-Aminopenicillanate (R02170, EC 3.5.1.11). Catalysed by penicillin G amidase: ACJ9PY_24380.
  Penicillin => Penicilloic acid. Penicillin + H2O <=> Penicilloic acid (R06363, EC 3.5.2.6). Catalysed by beta-lactamase class A: bla (ACJ9PY_22520).
